# Butanoate metabolism - Bacillus cereus Q1
KEGG pathway bcq00650
Organism: Bacillus cereus Q1 (Prokaryotes > Bacteria > Bacilli > Bacillus)
The steps and any description are KEGG's general ones. This genome's genes are matched to them by orthology.
Class: Metabolism > Carbohydrate metabolism

[GABA (gamma-Aminobutyrate) shunt (module M00027, partly present)]
1. L-Glutamate => 4-Aminobutanoate. Reaction R00261. No gene is listed for this step.
2. 4-Aminobutanoate <=> Succinate semialdehyde. 4-Aminobutanoate + 2-Oxoglutarate <=> Succinate semialdehyde + L-Glutamate (R01648, EC 2.6.1.19). Catalysed by 4-aminobutyrate aminotransferase / (S)-3-amino-2-methylpropionate transaminase / 5-aminovalerate transaminase: gabT (BCQ_0376).
3. Succinate semialdehyde => Succinate. Succinate semialdehyde + NAD+ + H2O <=> Succinate + NADH + H+ (R00713, EC 1.2.1.16). Catalysed by succinate-semialdehyde dehydrogenase / glutarate-semialdehyde dehydrogenase: gadD (BCQ_0378). Alternatively: Succinate semialdehyde + NADP+ + H2O <=> Succinate + NADPH + H+ (R00714, EC 1.2.1.16, 1.2.1.79). Catalysed by succinate-semialdehyde dehydrogenase / glutarate-semialdehyde dehydrogenase: gadD.

[Ketone body biosynthesis, acetyl-CoA => acetoacetate/3-hydroxybutyrate/acetone (module M00088, partly present)]
1. Acetyl-CoA <=> Acetoacetyl-CoA. 2 Acetyl-CoA <=> CoA + Acetoacetyl-CoA (R00238, EC 2.3.1.9). Catalysed by acetyl-CoA C-acetyltransferase: BCQ_3424, thl (BCQ_3813), atoB (BCQ_5185).
2. Acetoacetyl-CoA + Acetyl-CoA => (S)-3-Hydroxy-3-methylglutaryl-CoA. Reaction R01978. No gene is listed for this step.
3. (S)-3-Hydroxy-3-methylglutaryl-CoA => Acetoacetate + Acetyl-CoA. (S)-3-Hydroxy-3-methylglutaryl-CoA <=> Acetyl-CoA + Acetoacetate (R01360, EC 4.1.3.4). Catalysed by hydroxymethylglutaryl-CoA lyase: mvaB (BCQ_2428).
4. Acetoacetate <=> (R)-3-Hydroxybutanoate. (R)-3-Hydroxybutanoate + NAD+ <=> Acetoacetate + NADH + H+ (R01361, EC 1.1.1.30). Catalysed by 3-hydroxybutyrate dehydrogenase: BCQ_3820.
5. From the product of step 3: Acetoacetate => Acetone. Reaction R01366. No gene is listed for this step.

[Further reactions]
* Acetoacetyl-CoA <=> Acetoacetate. Acetoacetyl-CoA + Acetate <=> Acetoacetate + Acetyl-CoA (R01359, EC 2.8.3.8). Catalysed by acetate CoA/acetoacetate CoA-transferase alpha subunit: atoD (BCQ_2229); acetate CoA/acetoacetate CoA-transferase beta subunit: atoA (BCQ_2230).
* Succinate <=> Fumarate. Quinone + Succinate <=> Hydroquinone + Fumarate (R02164, EC 1.3.5.1). Catalysed by succinate dehydrogenase flavoprotein subunit: sdhA (BCQ_4325); succinate dehydrogenase iron-sulfur subunit: sdhB (BCQ_4324); succinate dehydrogenase cytochrome b subunit: sdhC (BCQ_4326).
* Pyruvate => Acetyl-CoA. Acetyl-CoA + Formate <=> CoA + Pyruvate (R00212, EC 2.3.1.54). Catalysed by formate C-acetyltransferase: pflB (BCQ_0537).
* Pyruvate => (S)-2-Acetolactate. (S)-2-Acetolactate + CO2 <=> 2 Pyruvate (R00226, EC 2.2.1.6). Catalysed by acetolactate synthase I/II/III large subunit: ilvB (BCQ_0386), alsS (BCQ_0956), ilvB (BCQ_1470), ilvB (BCQ_1851); acetolactate synthase I/III small subunit: ilvH (BCQ_1471), BCQ_1852.
* (S)-2-Acetolactate => (R)-Acetoin. (S)-2-Acetolactate <=> (R)-Acetoin + CO2 (R02948, EC 4.1.1.5). Catalysed by acetolactate decarboxylase: alsD (BCQ_0957).
* (R)-Acetoin <=> (R,R)-Butane-2,3-diol. (R,R)-Butane-2,3-diol + NAD+ <=> (R)-Acetoin + NADH + H+ (R02946, EC 1.1.1.4). Catalysed by (R,R)-butanediol dehydrogenase / meso-butanediol dehydrogenase / diacetyl reductase: adhB (BCQ_0741).
* Diacetyl => (R)-Acetoin. (R)-Acetoin + NAD+ <=> Diacetyl + NADH + H+ (R02855, EC 1.1.1.303). Catalysed by (R,R)-butanediol dehydrogenase / meso-butanediol dehydrogenase / diacetyl reductase: adhB.
* Pyruvate => Acetyl-CoA. 2 Reduced ferredoxin + Acetyl-CoA + CO2 + 2 H+ <=> 2 Oxidized ferredoxin + Pyruvate + CoA (R01196, EC 1.2.7.11). Catalysed by 2-oxoglutarate/2-oxoacid ferredoxin oxidoreductase subunit alpha: BCQ_3560; 2-oxoglutarate/2-oxoacid ferredoxin oxidoreductase subunit beta: porB (BCQ_3559).
* Butanal => Butanoyl-CoA. Butanal + CoA + NAD+ <=> Butanoyl-CoA + NADH + H+ (R01172, EC 1.2.1.10). Catalysed by acetaldehyde dehydrogenase / alcohol dehydrogenase: BCQ_4155.
* Butanoyl-CoA <=> Butanoylphosphate. Butanoyl-CoA + Orthophosphate <=> CoA + Butanoylphosphate (R01174, EC 2.3.1.19). Catalysed by phosphate butyryltransferase: ptb (BCQ_3953).
* Butanoyl-CoA => Crotonoyl-CoA. Butanoyl-CoA + FAD <=> FADH2 + Crotonoyl-CoA (R01175, EC 1.3.8.1). Catalysed by butyryl-CoA dehydrogenase: BCQ_5182.
* Butanoyl-CoA <=> Butanoic acid. Butanoyl-CoA + Acetate <=> Butanoic acid + Acetyl-CoA (R01179, EC 2.8.3.8). Catalysed by acetate CoA/acetoacetate CoA-transferase alpha subunit: atoD; acetate CoA/acetoacetate CoA-transferase beta subunit: atoA.
* Butanoic acid <=> Butanoylphosphate. ATP + Butanoic acid <=> ADP + Butanoylphosphate (R01688, EC 2.7.2.7). Catalysed by butyrate kinase: ackA (BCQ_3951).
* Crotonoyl-CoA <=> (S)-3-Hydroxybutanoyl-CoA. (S)-3-Hydroxybutanoyl-CoA <=> Crotonoyl-CoA + H2O (R03026, EC 4.2.1.150). Catalysed by short-chain-enoyl-CoA hydratase: crt (BCQ_2429).
* (S)-3-Hydroxybutanoyl-CoA <=> Acetoacetyl-CoA. (S)-3-Hydroxybutanoyl-CoA + NAD+ <=> Acetoacetyl-CoA + NADH + H+ (R01975, EC 1.1.1.35). Catalysed by 3-hydroxyacyl-CoA dehydrogenase: fadB (BCQ_4825).
* (S)-3-Hydroxybutanoyl-CoA <=> Acetoacetyl-CoA. (S)-3-Hydroxybutanoyl-CoA + NADP+ <=> Acetoacetyl-CoA + NADPH + H+ (R01976, EC 1.1.1.157). Catalysed by 3-hydroxybutyryl-CoA dehydrogenase: hbd (BCQ_5184).
* (R)-3-Hydroxybutanoyl-CoA <=> Acetoacetyl-CoA. (R)-3-Hydroxybutanoyl-CoA + NADP+ <=> Acetoacetyl-CoA + NADPH + H+ (R01977, EC 1.1.1.36). Catalysed by acetoacetyl-CoA reductase: phaB (BCQ_1389).
* (R)-3-Hydroxybutanoyl-CoA <=> Crotonoyl-CoA. (R)-3-Hydroxybutanoyl-CoA <=> Crotonoyl-CoA + H2O (R03027, EC 4.2.1.55). Catalysed by 3-hydroxybutyryl-CoA dehydratase: crt (BCQ_1385).
* (R)-3-Hydroxybutanoyl-CoA <=> Poly-beta-hydroxybutyrate. n (R)-3-Hydroxybutanoyl-CoA <=> Poly-beta-hydroxybutyrate + n CoA (R04254, EC 2.3.1.304). Catalysed by poly[(R)-3-hydroxyalkanoate] polymerase subunit PhaC: phaC (BCQ_1390).
* Succinyl-CoA <=> Succinate. Succinyl-CoA + Acetate <=> Acetyl-CoA + Succinate (R10343, EC 2.8.3.18). Catalysed by succinyl-CoA:acetate CoA-transferase: BCQ_1863.
* meso-2,3-Butanediol <=> (S)-Acetoin. meso-2,3-Butanediol + NAD+ <=> (S)-Acetoin + NADH + H+ (R10504, EC 1.1.1.-). Catalysed by (R,R)-butanediol dehydrogenase / meso-butanediol dehydrogenase / diacetyl reductase: adhB.
